A KEGG organism pathway
Organism: Vanderwaltozyma polyspora (Eukaryotes > Fungi > Ascomycetes > Saccharomycetes)
The steps and any description are KEGG's general ones. This genome's genes are matched to them by orthology.

## Reaction sequence 1
Step 1: Pyruvate => (S)-2-Acetolactate. (S)-2-Acetolactate + CO2 <=> 2 Pyruvate (R00226, EC 2.2.1.6). Catalysed by acetolactate synthase I/II/III large subunit: Kpol_297p12; acetolactate synthase I/III small subunit: Kpol_487p4.
Step 2: (S)-2-Acetolactate <=> 3-Hydroxy-3-methyl-2-oxobutanoic acid (R05071, EC 1.1.1.86). Catalysed by ketol-acid reductoisomerase: Kpol_543p30.
Step 3: 3-Hydroxy-3-methyl-2-oxobutanoic acid => (R)-2,3-Dihydroxy-3-methylbutanoate. (R)-2,3-Dihydroxy-3-methylbutanoate + NADP+ <=> 3-Hydroxy-3-methyl-2-oxobutanoic acid + NADPH + H+ (R04440, EC 1.1.1.86). Catalysed by ketol-acid reductoisomerase: Kpol_543p30.
Alternative to steps 2-3: (S)-2-Acetolactate => (R)-2,3-Dihydroxy-3-methylbutanoate. (R)-2,3-Dihydroxy-3-methylbutanoate + NADP+ <=> (S)-2-Acetolactate + NADPH + H+ (R04439, EC 1.1.1.86). Catalysed by ketol-acid reductoisomerase: Kpol_543p30.
Step 4: (R)-2,3-Dihydroxy-3-methylbutanoate => 3-Methyl-2-oxobutanoic acid. (R)-2,3-Dihydroxy-3-methylbutanoate <=> 3-Methyl-2-oxobutanoic acid + H2O (R04441, EC 4.2.1.9). Catalysed by dihydroxy-acid dehydratase: Kpol_1050p34.
Step 5: 3-Methyl-2-oxobutanoic acid <=> L-Valine. L-Valine + 2-Oxoglutarate <=> 3-Methyl-2-oxobutanoic acid + L-Glutamate (R01214, EC 2.6.1.42). Catalysed by branched-chain amino acid aminotransferase: Kpol_1000p11, Kpol_265p4.
Step 6: New starting compound: 2-Oxobutanoate => (S)-2-Aceto-2-hydroxybutanoate. Pyruvate + 2-Oxobutanoate <=> (S)-2-Aceto-2-hydroxybutanoate + CO2 (R08648, EC 2.2.1.6). Catalysed by acetolactate synthase I/II/III large subunit: Kpol_297p12; acetolactate synthase I/III small subunit: Kpol_487p4.
Step 7: (S)-2-Aceto-2-hydroxybutanoate <=> (R)-3-Hydroxy-3-methyl-2-oxopentanoate (R05069, EC 1.1.1.86). Catalysed by ketol-acid reductoisomerase: Kpol_543p30.
Step 8: (R)-3-Hydroxy-3-methyl-2-oxopentanoate => (R)-2,3-Dihydroxy-3-methylpentanoate. (R)-2,3-Dihydroxy-3-methylpentanoate + NADP+ <=> (R)-3-Hydroxy-3-methyl-2-oxopentanoate + NADPH + H+ (R05068, EC 1.1.1.86). Catalysed by ketol-acid reductoisomerase: Kpol_543p30.
Step 9: (R)-2,3-Dihydroxy-3-methylpentanoate => (S)-3-Methyl-2-oxopentanoic acid. (R)-2,3-Dihydroxy-3-methylpentanoate <=> (S)-3-Methyl-2-oxopentanoic acid + H2O (R05070, EC 4.2.1.9). Catalysed by dihydroxy-acid dehydratase: Kpol_1050p34.
Step 10: (S)-3-Methyl-2-oxopentanoic acid <=> L-Isoleucine. L-Isoleucine + 2-Oxoglutarate <=> (S)-3-Methyl-2-oxopentanoic acid + L-Glutamate (R02199, EC 2.6.1.42). Catalysed by branched-chain amino acid aminotransferase: Kpol_1000p11, Kpol_265p4.

## Reaction sequence 2
Step 1: Oxaloacetate + Acetyl-CoA => Citrate. Citrate + CoA <=> Acetyl-CoA + H2O + Oxaloacetate (R00351, EC 2.3.3.1). Catalysed by citrate synthase: Kpol_1014p7, Kpol_354p6.
Step 2: Citrate => Isocitrate. Citrate <=> cis-Aconitate + H2O (R01325, EC 4.2.1.3). Catalysed by aconitate hydratase: Kpol_1026p29. Then: Isocitrate <=> cis-Aconitate + H2O (R01900, EC 4.2.1.3). Catalysed by aconitate hydratase: Kpol_1026p29. Alternatively: Citrate <=> Isocitrate (R01324, EC 4.2.1.3). Catalysed by aconitate hydratase: Kpol_1026p29.
Step 3: Isocitrate => 2-Oxoglutarate. Isocitrate + NADP+ <=> Oxalosuccinate + NADPH + H+ (R01899, EC 1.1.1.42). Catalysed by isocitrate dehydrogenase: Kpol_1048p70, Kpol_1055p78. Then: Oxalosuccinate <=> 2-Oxoglutarate + CO2 (R00268, EC 1.1.1.42). Catalysed by isocitrate dehydrogenase: Kpol_1048p70, Kpol_1055p78. Alternatively: Isocitrate + NADP+ <=> 2-Oxoglutarate + CO2 + NADPH + H+ (R00267, EC 1.1.1.42). Catalysed by isocitrate dehydrogenase: Kpol_1048p70, Kpol_1055p78. Alternatively: Isocitrate + NAD+ <=> 2-Oxoglutarate + CO2 + NADH + H+ (R00709, EC 1.1.1.41). Catalysed by isocitrate dehydrogenase (NAD+): Kpol_1039p35, Kpol_440p12, Kpol_543p8.

## Reaction sequence 3
Step 1: L-Glutamate => N-Acetyl-L-glutamate. Acetyl-CoA + L-Glutamate <=> CoA + N-Acetyl-L-glutamate (R00259, EC 2.3.1.1). Catalysed by amino-acid N-acetyltransferase: Kpol_1027p10; glutamate N-acetyltransferase / amino-acid N-acetyltransferase: Kpol_1073p15.
Step 2: N-Acetyl-L-glutamate => N-Acetyl-L-glutamate 5-phosphate. ATP + N-Acetyl-L-glutamate <=> ADP + N-Acetyl-L-glutamate 5-phosphate (R02649, EC 2.7.2.8). Catalysed by N-acetyl-gamma-glutamyl-phosphate reductase / acetylglutamate kinase: Kpol_259p2, Kpol_411p16.
Step 3: N-Acetyl-L-glutamate 5-phosphate => N-Acetyl-L-glutamate 5-semialdehyde. N-Acetyl-L-glutamate 5-semialdehyde + Orthophosphate + NADP+ <=> N-Acetyl-L-glutamate 5-phosphate + NADPH + H+ (R03443, EC 1.2.1.38). Catalysed by N-acetyl-gamma-glutamyl-phosphate reductase / acetylglutamate kinase: Kpol_259p2, Kpol_411p16.
Step 4: N-Acetyl-L-glutamate 5-semialdehyde => N-Acetylornithine. N-Acetylornithine + 2-Oxoglutarate <=> N-Acetyl-L-glutamate 5-semialdehyde + L-Glutamate (R02283, EC 2.6.1.11). Catalysed by acetylornithine aminotransferase: Kpol_1014p24.
Step 5: N-Acetylornithine => L-Ornithine. N-Acetylornithine + L-Glutamate <=> L-Ornithine + N-Acetyl-L-glutamate (R02282, EC 2.3.1.35). Catalysed by glutamate N-acetyltransferase / amino-acid N-acetyltransferase: Kpol_1073p15.

## Reaction sequence 4
Step 1: 2-Oxoglutarate + Acetyl-CoA => (R)-2-Hydroxybutane-1,2,4-tricarboxylate. Acetyl-CoA + H2O + 2-Oxoglutarate <=> (R)-2-Hydroxybutane-1,2,4-tricarboxylate + CoA (R00271, EC 2.3.3.14). Catalysed by homocitrate synthase: Kpol_2000p11.
Step 2: (R)-2-Hydroxybutane-1,2,4-tricarboxylate => (Z)-But-1-ene-1,2,4-tricarboxylate. (R)-2-Hydroxybutane-1,2,4-tricarboxylate <=> (Z)-But-1-ene-1,2,4-tricarboxylate + H2O (R03444, EC 4.2.1.-). Catalysed by homoaconitase: Kpol_2001p56.
Step 3: (Z)-But-1-ene-1,2,4-tricarboxylate => Homoisocitrate. Homoisocitrate <=> (Z)-But-1-ene-1,2,4-tricarboxylate + H2O (R04371, EC 4.2.1.36). Catalysed by homoaconitate hydratase: Kpol_1031p57.
Step 4: Homoisocitrate => 2-Oxoadipate. Homoisocitrate + NAD+ <=> 2-Oxoadipate + CO2 + NADH + H+ (R01934, EC 1.1.1.87). Catalysed by homoisocitrate dehydrogenase: Kpol_1003p39.

## Reaction sequence 5
Step 1: 3-Methyl-2-oxobutanoic acid + Acetyl-CoA => alpha-Isopropylmalate. alpha-Isopropylmalate + CoA <=> Acetyl-CoA + 3-Methyl-2-oxobutanoic acid + H2O (R01213, EC 2.3.3.13). Catalysed by 2-isopropylmalate synthase: Kpol_505p9.
Step 2: alpha-Isopropylmalate => (2R,3S)-3-Isopropylmalate. alpha-Isopropylmalate <=> 2-Isopropylmaleate + H2O (R03968, EC 4.2.1.33). Catalysed by 3-isopropylmalate dehydratase: Kpol_1025p41. Then: (2R,3S)-3-Isopropylmalate <=> 2-Isopropylmaleate + H2O (R04001, EC 4.2.1.33). Catalysed by 3-isopropylmalate dehydratase: Kpol_1025p41.
Step 3: (2R,3S)-3-Isopropylmalate => 4-Methyl-2-oxopentanoate. (2R,3S)-3-Isopropylmalate + NAD+ <=> (2S)-2-Isopropyl-3-oxosuccinate + NADH + H+ (R04426, EC 1.1.1.85). Catalysed by 3-isopropylmalate dehydrogenase: Kpol_1048p63. Then: 4-Methyl-2-oxopentanoate + CO2 <=> (2S)-2-Isopropyl-3-oxosuccinate (R01652). Non-enzymatic.

## Further reactions
D-erythro-3-Methylmalate => 2-Oxobutanoate. 2-Oxobutanoate + CO2 + NADH + H+ <=> D-erythro-3-Methylmalate + NAD+ (R00994, EC 1.1.1.85). Catalysed by 3-isopropylmalate dehydrogenase: Kpol_1048p63.
L-Aspartate => 4-Phospho-L-aspartate. ATP + L-Aspartate <=> ADP + 4-Phospho-L-aspartate (R00480, EC 2.7.2.4). Catalysed by aspartate kinase: Kpol_1070p16.
4-Phospho-L-aspartate => L-Aspartate 4-semialdehyde. L-Aspartate 4-semialdehyde + Orthophosphate + NADP+ <=> 4-Phospho-L-aspartate + NADPH + H+ (R02291, EC 1.2.1.11). Catalysed by aspartate-semialdehyde dehydrogenase: Kpol_152p2.
2-Oxoglutarate <=> L-Glutamate. L-Alanine + 2-Oxoglutarate <=> Pyruvate + L-Glutamate (R00258, EC 2.6.1.2). Catalysed by alanine transaminase: Kpol_392p5, Kpol_543p39.
Links 2-Oxoglutarate + L-Phenylalanine and L-Glutamate + Phenylpyruvate. L-Phenylalanine + 2-Oxoglutarate <=> Phenylpyruvate + L-Glutamate (R00694, EC 2.6.1.1, 2.6.1.5, 2.6.1.57). Catalysed by aromatic amino acid aminotransferase I / 2-aminoadipate transaminase: Kpol_278p2; aspartate aminotransferase, cytoplasmic: Kpol_1025p18.
Links 2-Oxoglutarate + L-Tyrosine and L-Glutamate + 3-(4-Hydroxyphenyl)pyruvate. L-Tyrosine + 2-Oxoglutarate <=> 3-(4-Hydroxyphenyl)pyruvate + L-Glutamate (R00734, EC 2.6.1.1, 2.6.1.5, 2.6.1.57). Catalysed by aromatic amino acid aminotransferase I / 2-aminoadipate transaminase: Kpol_278p2; aspartate aminotransferase, cytoplasmic: Kpol_1025p18.
2-Oxoglutarate => Succinyl-CoA. 2-Oxoglutarate + CoA + NAD+ <=> Succinyl-CoA + CO2 + NADH + H+ (R08549, EC 1.2.1.105). Catalysed by 2-oxoglutarate dehydrogenase E1 component: Kpol_1039p16; dihydrolipoyl dehydrogenase: Kpol_1011p13; 2-oxoglutarate dehydrogenase E2 component (dihydrolipoamide succinyltransferase): Kpol_344p5.
Homoisocitrate => Oxaloglutarate. Homoisocitrate + NAD+ <=> Oxaloglutarate + NADH + H+ (R04862, EC 1.1.1.87). Catalysed by homoisocitrate dehydrogenase: Kpol_1003p39.
Oxaloglutarate => 2-Oxoadipate. Oxaloglutarate <=> 2-Oxoadipate + CO2 (R01936, EC 1.1.1.87). Catalysed by homoisocitrate dehydrogenase: Kpol_1003p39.
2-Oxoadipate => Glutaryl-CoA. 2-Oxoadipate + CoA + NAD+ <=> Glutaryl-CoA + CO2 + NADH + H+ (R01933, EC 1.2.1.-). Catalysed by dihydrolipoyl dehydrogenase: Kpol_1011p13; 2-oxoglutarate dehydrogenase E2 component (dihydrolipoamide succinyltransferase): Kpol_344p5.
2-Oxoadipate <=> L-2-Aminoadipate. L-2-Aminoadipate + 2-Oxoglutarate <=> 2-Oxoadipate + L-Glutamate (R01939, EC 2.6.1.39). Catalysed by aromatic amino acid aminotransferase I / 2-aminoadipate transaminase: Kpol_278p2.
Pyruvate => Acetyl-CoA. Pyruvate + CoA + NAD+ <=> Acetyl-CoA + CO2 + NADH + H+ (R00209, EC 1.2.1.104). Catalysed by pyruvate dehydrogenase E1 component subunit alpha: Kpol_1052p41; pyruvate dehydrogenase E1 component subunit beta: Kpol_534p45; dihydrolipoyl dehydrogenase: Kpol_1011p13; pyruvate dehydrogenase E2 component (dihydrolipoyllysine-residue acetyltransferase): Kpol_1039p7.
3-Methyl-2-oxobutanoic acid => 2-Methylpropanoyl-CoA. 3-Methyl-2-oxobutanoic acid + CoA + NAD+ <=> 2-Methylpropanoyl-CoA + CO2 + NADH + H+ (R01210, EC 1.2.1.25). Catalysed by dihydrolipoyl dehydrogenase: Kpol_1011p13.
2-Oxobutanoate <=> (S)-2-Aminobutanoate. (S)-2-Aminobutanoate + 2-Oxoglutarate <=> 2-Oxobutanoate + L-Glutamate (R10991, EC 2.6.1.42). Catalysed by branched-chain amino acid aminotransferase: Kpol_1000p11, Kpol_265p4.
(S)-3-Methyl-2-oxopentanoic acid => (S)-2-Methylbutanoyl-CoA. (S)-3-Methyl-2-oxopentanoic acid + CoA + NAD+ <=> (S)-2-Methylbutanoyl-CoA + CO2 + NADH + H+ (R03171, EC 1.2.1.25). Catalysed by dihydrolipoyl dehydrogenase: Kpol_1011p13.
Oxaloacetate <=> L-Aspartate. L-Aspartate + 2-Oxoglutarate <=> Oxaloacetate + L-Glutamate (R00355, EC 2.6.1.1). Catalysed by aspartate aminotransferase, cytoplasmic: Kpol_1025p18.
alpha-Isopropylmalate => (2R,3S)-3-Isopropylmalate. (2R,3S)-3-Isopropylmalate <=> alpha-Isopropylmalate (R10170, EC 4.2.1.33). Catalysed by 3-isopropylmalate dehydratase: Kpol_1025p41.
(2R,3S)-3-Isopropylmalate => 4-Methyl-2-oxopentanoate. (2R,3S)-3-Isopropylmalate + NAD+ <=> 4-Methyl-2-oxopentanoate + CO2 + NADH + H+ (R10052, EC 1.1.1.85). Catalysed by 3-isopropylmalate dehydrogenase: Kpol_1048p63.
4-Methyl-2-oxopentanoate <=> L-Leucine. L-Leucine + 2-Oxoglutarate <=> 4-Methyl-2-oxopentanoate + L-Glutamate (R01090, EC 2.6.1.42). Catalysed by branched-chain amino acid aminotransferase: Kpol_1000p11, Kpol_265p4.
4-Methyl-2-oxopentanoate => 3-Methylbutanoyl-CoA. 4-Methyl-2-oxopentanoate + CoA + NAD+ <=> 3-Methylbutanoyl-CoA + CO2 + NADH + H+ (R01651, EC 1.2.1.25). Catalysed by dihydrolipoyl dehydrogenase: Kpol_1011p13.
L-Alanine <=> Pyruvate. L-Alanine + Glyoxylate <=> Pyruvate + Glycine (R00369, EC 2.6.1.44). Catalysed by alanine-glyoxylate transaminase / serine-glyoxylate transaminase / serine-pyruvate transaminase: Kpol_1035p37.
Links 2-Oxo-5-methylthiopentanoic acid and Homomethionine. 2-Oxo-5-methylthiopentanoic acid + L-Amino acid <=> Homomethionine + 2-Oxo acid (R08622, EC 2.6.1.-). Catalysed by branched-chain amino acid aminotransferase: Kpol_1000p11, Kpol_265p4.
Links 2-Oxo-6-methylthiohexanoic acid and Dihomomethionine. 2-Oxo-6-methylthiohexanoic acid + L-Amino acid <=> Dihomomethionine + 2-Oxo acid (R08626, EC 2.6.1.-). Catalysed by branched-chain amino acid aminotransferase: Kpol_1000p11, Kpol_265p4.

Name of this pathway: 2-Oxocarboxylic acid metabolism - Vanderwaltozyma polyspora
KEGG pathway vpo01210
Class: Pathway map

2-Oxocarboxylic acids, also called 2-oxo acids and alpha-keto acids, are the most elementary set of metabolites that includes pyruvate (2-oxopropanoate), 2-oxobutanoate, oxaloacetate (2-oxosuccinate) and 2-oxoglutarate. This diagram illustrates the architecture of chain extension and modification reaction modules for 2-oxocarboxylic acids. The chain extension module RM001 is a tricarboxylic pathway where acetyl-CoA derived carbon is used to extend the chain length by one. The chain modification modules RM002 (including RM032) and RM033, together with a reductive amination step (RC00006 or RC00036), generate basic and branched-chain amino acids, respectively. The modification module RM030 is used in the biosynthesis of glucosinolates, a class of plant secondary metabolites, for conversion to oxime followed by addition of thio-glucose moiety. Furthermore, the chain extension from 2-oxoadipate to 2-oxosuberate is followed by coenzyme B biosynthesis in methonogenic archaea.

## Modules complete in this genome
Valine/isoleucine biosynthesis, pyruvate => valine / 2-oxobutanoate => isoleucine (M00019)
Ornithine biosynthesis, glutamate => ornithine (M00028)
Citrate cycle, first carbon oxidation, oxaloacetate => 2-oxoglutarate (M00010)
Citrate cycle, second carbon oxidation, 2-oxoglutarate => oxaloacetate (M00011)
Lysine biosynthesis, 2-oxoglutarate => 2-oxoadipate (M00433)
Leucine biosynthesis, 2-oxoisovalerate => 2-oxoisocaproate (M00432)
Pyruvate oxidation, pyruvate => acetyl-CoA (M00307)

## Related pathways
Citrate cycle (TCA cycle); Arginine biosynthesis; Alanine, aspartate and glutamate metabolism; Glycine, serine and threonine metabolism; Cysteine and methionine metabolism; Valine, leucine and isoleucine biosynthesis; Lysine biosynthesis; Lysine degradation; Pyruvate metabolism; Propanoate metabolism; Methane metabolism
